Path2Models BMID000000142599: Polyketide sugar unit biosynthesis
Organism: Gluconacetobacter diazotrophicus (strain ATCC 49037 / DSM 5601 / PAl5)
4 reactions and 9 genes.
The model assigns no subsystems; reactions are grouped by the KEGG pathway of their KEGG reaction, so a group may be only a fragment of its pathway. Arrows are two-way because the pipeline did not curate directions.

1. dTDP-6-deoxy-L-talose:NADP+ 4-oxidoreductase (MNXR19172_i), EC 1.1.1.133, 1.1.1.134
   H(+) + dTDP-4-dehydro-6-deoxy-L-mannose(2-) + NADPH <=> NADP(+) + dTDP-6-deoxy-beta-L-mannose  (intracellular)
   Genes: rfbD [Gdia_2995] or MetaCyc_GJPS_3434_MONOMER

2. dTDP-4-dehydro-6-deoxy-D-glucose 3,5-epimerase (MNXR20325_i), EC 5.1.3.13
   dTDP-4-dehydro-6-deoxy-L-mannose(2-) <=> dTDP-4-dehydro-6-deoxy-alpha-D-glucose  (intracellular)
   Genes: rfbC [Gdia_2994] or MetaCyc_GJPS_3435_MONOMER

3. dTDPglucose 4,6-hydro-lyase (MNXR5009_i), EC 4.2.1.46
   H2O + dTDP-4-dehydro-6-deoxy-alpha-D-glucose <=> dTDP-alpha-D-glucose  (intracellular)
   Genes: rfbB [Gdia_2992] or MetaCyc_GJPS_3437_MONOMER

4. dTTP:alpha-D-glucose-1-phosphate thymidylyltransferase (MNXR31449_i), EC 2.7.7.24, 2.7.7.33
   H(+) + diphosphate(3-) + dTDP-alpha-D-glucose <=> H(+) + dTTP(3-) + alpha-D-glucose 1-phosphate(2-)  (intracellular)
   Genes: rfbA [Gdia_1836] or rfbA [Gdia_2993] or MetaCyc_GJPS_1657_MONOMER or MetaCyc_GJPS_3436_MONOMER

Genes: rfbD, MetaCyc_GJPS_3434_MONOMER, rfbC, MetaCyc_GJPS_3435_MONOMER, rfbB, MetaCyc_GJPS_3437_MONOMER, rfbA, MetaCyc_GJPS_1657_MONOMER, MetaCyc_GJPS_3436_MONOMER